Folate biosynthesis in Gardnerella pickettii JCP7659
Subsystem of 1261059.4 (emmamglass/Gardnerella_Pangenome), a genome-scale metabolic model of Gardnerella pickettii JCP7659. It holds 10 reactions and 4 genes.
The model file names no subsystems; reactions are grouped by the subsystem or pathway that their identifiers have in BiGG, VMH, KEGG or MetaCyc, so a group may be only a fragment of its pathway.
Gene identifiers with a prefix, such as gvg:HMPREF0421_20443, appear to be sequence matches in KEGG and can belong to other species.

- Dihydroneopterin <-> Glycolaldehyde + 6-hydroxymethyl dihydropterin in the cytosol. Dihydroneopterin Aldolase (EC 4.1.2.25), encoded by gvg:HMPREF0421_20443.
- 6-hydroxymethyl dihydropterin + ATP <-> 2-Amino-4-hydroxy-6-hydroxymethyl-7-8-dihydropteridinediphosphate + AMP + 2 H+ in the cytosol. 2-amino-4-hydroxy-6-hydroxymethyldihydropteridine diphosphokinase (EC 2.7.6.3), encoded by gvg:HMPREF0421_20443.
- H2O + GTP -> Formamidopyrimidine nucleoside triphosphate + H+ in the cytosol. Gtp 8,9-Hydrolase (EC 3.5.4.16), encoded by ful:C4N20_06915.
- H2O + Formamidopyrimidine nucleoside triphosphate <-> 2,5-Diaminopyrimidine nucleoside triphosphate + Formate + H+ in the cytosol. Formamidopyrimidine Nucleoside Triphosphate Amidohydrolase (EC 3.5.4.16), encoded by ful:C4N20_06915.
- 2,5-Diaminopyrimidine nucleoside triphosphate <-> 2,5-Diamino-6-(5'-triphosphoryl-3',4'-trihydroxy-2'-oxopentyl)- amino-4-oxopyrimidine in the cytosol. 2,5-Diaminopyrimidine Nucleoside Triphosphate Mutase (EC 3.5.4.16), encoded by ful:C4N20_06915.
- 2,5-Diamino-6-(5'-triphosphoryl-3',4'-trihydroxy-2'-oxopentyl)- amino-4-oxopyrimidine -> 7,8-Dihydroneopterin 3'-triphosphate + H2O in the cytosol. 2-Amino-4-Hydroxy-6-(Erythro-1,2,3-Trihydroxypropyl) Dihydropteridine Triphosphate Hydrolase (EC 3.5.4.16), encoded by ful:C4N20_06915.
- L-Glutamine + Chorismate <-> ADC + L-Glutamate in the cytosol. Aminodeoxychorismate Synthase (EC 2.6.1.85), encoded by rha:RHA1_ro06665.
- ATP + L-Glutamate + Tetrahydrofolate <-> THF-L-glutamate + ADP + Phosphate + H+ in the cytosol. Folylpolyglutamate synthase (EC 6.3.2.17), encoded by gvg:HMPREF0421_21186.
- ATP + L-Glutamate <-> ADP + Phosphate + THF-L-glutamate in the cytosol. Tetrahydrofolyl-[Glu](n):L-glutamate gamma-ligase (ADP-forming) (EC 6.3.2.17), encoded by gvg:HMPREF0421_21186.
- Dihydropteroate + ATP + L-Glutamate -> ADP + Phosphate + H+ + Dihydrofolate in the cytosol. 7,8-dihydrofolate synthetase (EC 6.3.2.12, 6.3.2.17), encoded by gvg:HMPREF0421_21186.